Purine metabolism in Pseudoflavonifractor capillosus ATCC 29799
Subsystem of Pseudoflavonifractor capillosus strain ATCC 29799 (cgj-tang/MAMBO_MCMC_run), a genome-scale metabolic model of Pseudoflavonifractor capillosus ATCC 29799. It holds 3 reactions and 6 genes.
The model file names no subsystems; reactions are grouped by the subsystem or pathway that their identifiers have in BiGG, VMH, KEGG or MetaCyc, so a group may be only a fragment of its pathway.

reaction | equation | compartment | EC | gene rule | PMID
Allatoin transport in via proton symport | Allantoin [extracellular] + H+ [extracellular] <=> Allantoin [cytosol] + H+ [cytosol] | several | - | 0000000.0.peg.1065 [g86] or 0000000.0.peg.1113 [g87] or 0000000.0.peg.3104 [g88] | -
Guanosine ribohydrolase | Guanosine + H2O => Guanine + D-ribose | cytosol | 3.2.2.1 | 0000000.0.peg.1167 [g47] or (0000000.0.peg.58 [g48] and 0000000.0.peg.59 [g49]) | -
nucleoside-diphosphate kinase (ATP:IDP) | ATP + IDP(3-) <=> ADP + ITP(3-) | cytosol | 2.7.4.6 | - | -

Genes: 0000000.0.peg.1065, 0000000.0.peg.1113, 0000000.0.peg.3104, 0000000.0.peg.1167, 0000000.0.peg.58, 0000000.0.peg.59